One subsystem of Vibrio parahaemolyticus RIMD 2210633 SEED model (ModelSEED/ProjectNotebooks), a genome-scale metabolic model of Vibrio parahaemolyticus RIMD 2210633: 8 reactions and 9 genes.

1. chorismate pyruvate-lyase (4-hydroxybenzoate-forming), EC 4.1.3.40
   Chorismate => Pyruvate + 4-Hydroxybenzoate  (cytosol)
   Genes: peg.2949

2. Hydroxybenzoate octaprenyltransferase, EC 2.5.1.-
   4-Hydroxybenzoate + Farnesylfarnesylgeraniol => PPi + 3-Octaprenyl-4-hydroxybenzoate  (cytosol)
   Genes: peg.2948

3. Octaprenyl-hydroxybenzoate decarboxylase, EC 4.1.1.-
   H+ + 3-Octaprenyl-4-hydroxybenzoate => CO2 + 2-Octaprenylphenol  (cytosol)
   Genes: (peg.2997) or (peg.315)

4. rxn03394, EC 1.14.13.-
   NADPH + O2 + H+ + 2-Octaprenylphenol => H2O + NADP + 2-Octaprenyl-6-hydroxyphenol  (cytosol)
   Genes: peg.97

5. 2-octaprenyl-6-hydroxyphenol methylase, EC 2.1.1.64
   S-Adenosyl-L-methionine + 2-Octaprenyl-6-hydroxyphenol <=> S-Adenosyl-homocysteine + H+ + 2-Octaprenyl-6-methoxyphenol  (cytosol)
   Genes: peg.1933

6. 2-octaprenyl-6-methoxyphenol hydroxylase
   O2 + 2-Octaprenyl-6-methoxyphenol => H2O + 2-Octaprenyl-6-methoxy-1,4-benzoquinone  (cytosol)
   Genes: peg.2587

7. rxn03397, EC 2.1.1.-
   S-Adenosyl-L-methionine + 2-Octaprenyl-6-methoxy-1,4-benzoquinone => S-Adenosyl-homocysteine + H+ + 2-Octaprenyl-3-methyl-6-methoxy-1,4-benzoquinone  (cytosol)
   Genes: peg.95

8. 2-Octaprenyl-3-methyl-6-methoxy-1,4-benzoquinone ,NADPH2:oxygen, EC 1.14.13.-
   NADPH + O2 + 2-Octaprenyl-3-methyl-6-methoxy-1,4-benzoquinone => H2O + NADP + 2-Octaprenyl-3-methyl-5-hydroxy-6-methoxy-1,4-benzoquinone  (cytosol)
   Genes: peg.2586

Genes: peg.2949, peg.2586, peg.2997, peg.315, peg.1933, peg.97, peg.2587, peg.95, peg.2948

Subsystem: Ubiquinone Biosynthesis